Path2Models BMID000000140803: Glycerolipid metabolism
Organism: Saprospira grandis (strain Lewin)
6 reactions and 4 genes.
The model assigns no subsystems; reactions are grouped by the KEGG pathway of their KEGG reaction, so a group may be only a fragment of its pathway. Arrows are two-way because the pipeline did not curate directions.

reaction | equation | compartment | EC | gene rule | PMID
MNXR7806_i: acyl-CoA:1-acyl-sn-glycerol-3-phosphate 2-O-acyltransferase | a 1,2-diacylglycerol-3-phosphate + CoA <=> 1-acyl-sn-glycerol 3-phosphate + acyl-CoA | intracellular | 2.3.1.51 | SGRA_3881 | -
MNXR6027_i: acyl-CoA:sn-glycerol-3-phosphate 1-O-acyltransferase | CoA + 1-acyl-sn-glycerol 3-phosphate <=> acyl-CoA + sn-glycerol 3-phosphate(2-) | intracellular | 2.3.1.15 | SGRA_0357 | -
MNXR2771_i: ATP:glycerol 3-phosphotransferase | H(+) + sn-glycerol 3-phosphate(2-) + ADP <=> ATP + alditol | intracellular | 2.7.1.30 | SGRA_0057 | -
MNXR2452_i: sn-glycerol-3-phosphate phosphohydrolase | H2O + sn-glycerol 3-phosphate(2-) <=> alditol + phosphate | intracellular | 3.1.3.21 | SGRA_0057 | -
MNXR1417_i: ATP:1,2-diacylglycerol 3-phosphotransferase | H(+) + a 1,2-diacylglycerol-3-phosphate + ADP <=> ATP + 1,2-diacyl-sn-glycerol | intracellular | 2.7.1.107 | SGRA_1804 | -
MNXR4097_i: 1,2-diacyl-sn-glycerol 3-phosphate phosphohydrolase | 1,2-diacyl-sn-glycerol + phosphate <=> a 1,2-diacylglycerol-3-phosphate + H2O | intracellular | 3.1.3.4, 3.1.3.81 | SGRA_1804 | -